A KEGG organism pathway
Organism: Bordetella bronchiseptica MO149 (Prokaryotes > Bacteria > Betaproteobacteria > Bordetella)
Genes are placed on KEGG's reference pathway by orthology. The organism may not use every step.

## Reaction sequence 1
1) Oxaloacetate => Phosphoenolpyruvate. GTP + Oxaloacetate <=> GDP + Phosphoenolpyruvate + CO2 (R00431, EC 4.1.1.32). Catalysed by phosphoenolpyruvate carboxykinase (GTP): pckG (BN115_2680). Alternatively: ITP + Oxaloacetate <=> IDP + Phosphoenolpyruvate + CO2 (R00726, EC 4.1.1.32). Catalysed by phosphoenolpyruvate carboxykinase (GTP): pckG.
2) Phosphoenolpyruvate <=> 2-Phospho-D-glycerate. 2-Phospho-D-glycerate <=> Phosphoenolpyruvate + H2O (R00658, EC 4.2.1.11). Catalysed by enolase 1/2/3: eno (BN115_3375).
3) 2-Phospho-D-glycerate <=> 3-Phospho-D-glycerate (R01518, EC 5.4.2.11). Catalysed by 2,3-bisphosphoglycerate-dependent phosphoglycerate mutase: gpmA (BN115_0283); 2,3-bisphosphoglycerate-dependent phosphoglycerate mutase: gpmB (BN115_1408).
4) 3-Phospho-D-glycerate <=> 3-Phospho-D-glyceroyl phosphate. ATP + 3-Phospho-D-glycerate <=> ADP + 3-Phospho-D-glyceroyl phosphate (R01512, EC 2.7.2.3). Catalysed by phosphoglycerate kinase: pgk (BN115_1340).
5) 3-Phospho-D-glyceroyl phosphate <=> D-Glyceraldehyde 3-phosphate. D-Glyceraldehyde 3-phosphate + Orthophosphate + NAD+ <=> 3-Phospho-D-glyceroyl phosphate + NADH + H+ (R01061, EC 1.2.1.12). Catalysed by glyceraldehyde 3-phosphate dehydrogenase (phosphorylating): hexC (BN115_1339).
6) D-Glyceraldehyde 3-phosphate <=> Glycerone phosphate (R01015, EC 5.3.1.1). Catalysed by triosephosphate isomerase (TIM): tpiA (BN115_3548).
7) Glycerone phosphate + D-Glyceraldehyde 3-phosphate <=> D-Fructose 1,6-bisphosphate. D-Fructose 1,6-bisphosphate <=> Glycerone phosphate + D-Glyceraldehyde 3-phosphate (R01068, EC 4.1.2.13). Catalysed by fructose-bisphosphate aldolase, class II: cbbA (BN115_1366).
8) D-Fructose 1,6-bisphosphate => D-Fructose 6-phosphate. D-Fructose 1,6-bisphosphate + H2O <=> D-Fructose 6-phosphate + Orthophosphate (R00762, EC 3.1.3.11). Catalysed by fructose-1,6-bisphosphatase I: fbp (BN115_3108).

## Reaction sequence 2
1) Pyruvate + Thiamin diphosphate => 2-(alpha-Hydroxyethyl)thiamine diphosphate. Pyruvate + Thiamin diphosphate <=> 2-(alpha-Hydroxyethyl)thiamine diphosphate + CO2 (R00014, EC 1.2.4.1). Catalysed by pyruvate dehydrogenase E1 component: aceE (BN115_3343), aceE (BN115_2586).
2) 2-(alpha-Hydroxyethyl)thiamine diphosphate + Enzyme N6-(lipoyl)lysine <=> [Dihydrolipoyllysine-residue acetyltransferase] S-acetyldihydrolipoyllysine + Thiamin diphosphate (R03270, EC 1.2.4.1). Catalysed by pyruvate dehydrogenase E1 component: aceE.
3) [Dihydrolipoyllysine-residue acetyltransferase] S-acetyldihydrolipoyllysine <=> Acetyl-CoA + Enzyme N6-(dihydrolipoyl)lysine. Acetyl-CoA + Enzyme N6-(dihydrolipoyl)lysine <=> CoA + [Dihydrolipoyllysine-residue acetyltransferase] S-acetyldihydrolipoyllysine (R02569, EC 2.3.1.12). Catalysed by pyruvate dehydrogenase E2 component (dihydrolipoyllysine-residue acetyltransferase): BN115_4378, aceF (BN115_2585).
* Alternative to steps 1-3: Pyruvate => Acetyl-CoA. Pyruvate + CoA + NAD+ <=> Acetyl-CoA + CO2 + NADH + H+ (R00209, EC 1.2.1.104). Catalysed by pyruvate dehydrogenase E1 component: aceE; dihydrolipoyl dehydrogenase: lpdA (BN115_4370), odhL (BN115_3338), BN115_2138, lpdA (BN115_2584); pyruvate dehydrogenase E2 component (dihydrolipoyllysine-residue acetyltransferase): BN115_4378, aceF.
4) Enzyme N6-(dihydrolipoyl)lysine <=> Enzyme N6-(lipoyl)lysine. Enzyme N6-(dihydrolipoyl)lysine + NAD+ <=> Enzyme N6-(lipoyl)lysine + NADH + H+ (R07618, EC 1.8.1.4). Catalysed by dihydrolipoyl dehydrogenase: lpdA, odhL, BN115_2138.

## Reaction sequence 3 (genes listed for only part of it)
1) alpha-D-Glucose => alpha-D-Glucose 6-phosphate. Reaction R01786 or R02189 or R09085. No gene is listed for this step.
2) alpha-D-Glucose 6-phosphate <=> D-Fructose 6-phosphate (R13199, EC 5.3.1.9). Catalysed by glucose-6-phosphate isomerase: pgi (BN115_0853), pgi (BN115_1703).
3) D-Fructose 6-phosphate => D-Fructose 1,6-bisphosphate. Reaction R00756 or R05805. No gene is listed for this step.
4) D-Fructose 1,6-bisphosphate <=> Glycerone phosphate + D-Glyceraldehyde 3-phosphate. Reaction R01068 (cbbA), as in step 7 of reaction sequence 1.
5) Glycerone phosphate <=> D-Glyceraldehyde 3-phosphate. Reaction R01015 (tpiA), as in step 6 of reaction sequence 1.
6) D-Glyceraldehyde 3-phosphate <=> 3-Phospho-D-glyceroyl phosphate. Reaction R01061 (hexC), as in step 5 of reaction sequence 1.
7) 3-Phospho-D-glyceroyl phosphate <=> 3-Phospho-D-glycerate. Reaction R01512 (pgk), as in step 4 of reaction sequence 1.
8) 3-Phospho-D-glycerate <=> 2-Phospho-D-glycerate. Reaction R01518 (gpmA, gpmB), as in step 3 of reaction sequence 1.
9) 2-Phospho-D-glycerate <=> Phosphoenolpyruvate. Reaction R00658 (eno), as in step 2 of reaction sequence 1.
10) Phosphoenolpyruvate => Pyruvate. ATP + Pyruvate <=> ADP + Phosphoenolpyruvate (R00200, EC 2.7.1.40). Catalysed by pyruvate kinase: pykA (BN115_3787).

## Further reactions
* alpha-D-Glucose 6-phosphate <=> beta-D-Glucose 6-phosphate (R02739, EC 5.3.1.9). Catalysed by glucose-6-phosphate isomerase: pgi.
* alpha-D-Glucose 6-phosphate <=> beta-D-Fructose 6-phosphate (R02740, EC 5.3.1.9). Catalysed by glucose-6-phosphate isomerase: pgi.
* Pyruvate <=> Phosphoenolpyruvate. ATP + Pyruvate + H2O <=> AMP + Phosphoenolpyruvate + Orthophosphate (R00199, EC 2.7.9.2). Catalysed by pyruvate, water dikinase: ppsA (BN115_2501).
* Acetyl-CoA => Acetate. ATP + Acetate + CoA <=> ADP + Acetyl-CoA + Orthophosphate (R00229, EC 6.2.1.13). Catalysed by acetate---CoA ligase (ADP-forming) subunit beta: BN115_0642; acetate---CoA ligase (ADP-forming): BN115_1530, BN115_1660, BN115_4385.
* Acetate => Acetyl-CoA. ATP + Acetate + CoA <=> AMP + Diphosphate + Acetyl-CoA (R00235, EC 6.2.1.1). Catalysed by acetyl-CoA synthetase: BN115_0588, BN115_1095, BN115_3366, BN115_3397.
* Acetaldehyde <=> Acetate. Acetaldehyde + NAD+ + H2O <=> Acetate + NADH + H+ (R00710, EC 1.2.1.3). Catalysed by aldehyde dehydrogenase (NAD+): BN115_4622, BN115_0718.
* Acetaldehyde <=> Acetate. Acetaldehyde + NADP+ + H2O <=> Acetate + NADPH + H+ (R00711, EC 1.2.1.-). Catalysed by aldehyde dehydrogenase: acoD (BN115_2725).
* (S)-Lactate <=> Pyruvate. (S)-Lactate + NAD+ <=> Pyruvate + NADH + H+ (R00703, EC 1.1.1.27). Catalysed by L-lactate dehydrogenase: ldh (BN115_4201).
* Ethanol <=> Acetaldehyde. Ethanol + NAD+ <=> Acetaldehyde + NADH + H+ (R00754, EC 1.1.1.1). Catalysed by S-(hydroxymethyl)glutathione dehydrogenase / alcohol dehydrogenase: adhI (BN115_4507).
* D-Glucose 1-phosphate <=> alpha-D-Glucose 6-phosphate (R00959, EC 5.4.2.2). Catalysed by phosphomannomutase / phosphoglucomutase: pgm (BN115_0854), pgm (BN115_1702).

The pathway described above: Glycolysis / Gluconeogenesis - Bordetella bronchiseptica MO149
KEGG pathway bbm00010
Class: Metabolism > Carbohydrate metabolism

Glycolysis is the process of converting glucose into pyruvate and generating small amounts of ATP (energy) and NADH (reducing power). It is a central pathway that produces important precursor metabolites: six-carbon compounds of glucose-6P and fructose-6P and three-carbon compounds of glycerone-P, glyceraldehyde-3P, glycerate-3P, phosphoenolpyruvate, and pyruvate. Acetyl-CoA, another important precursor metabolite, is produced by oxidative decarboxylation of pyruvate. When the enzyme genes of this pathway are examined in completely sequenced genomes, the reaction steps of three-carbon compounds from glycerone-P to pyruvate form a conserved core module, which is found in almost all organisms and which sometimes contains operon structures in bacterial genomes. Gluconeogenesis is a synthesis pathway of glucose from noncarbohydrate precursors. It is essentially a reversal of glycolysis with minor variations of alternative paths.

## Modules complete in this genome
* Glycolysis, core module involving three-carbon compounds (M00002)
* Gluconeogenesis, oxaloacetate => fructose-6P (M00003)
* Pyruvate oxidation, pyruvate => acetyl-CoA (M00307)
